Glutamate metabolism in an organism or community that the file does not name
Subsystem of W294_S159.asm1 (Gibbons-Lab/2023_cdiff_venturelli), a genome-scale metabolic model of an organism or community that the file does not name. It holds 5 reactions and 13 genes.
The model file names no subsystems; reactions are grouped by the subsystem or pathway that their identifiers have in BiGG, VMH, KEGG or MetaCyc, so a group may be only a fragment of its pathway.

1. Glutamine synthetase, EC 6.3.1.2
   ATP + L-Glutamate + Ammonium -> ADP + L-Glutamine + H+ + Phosphate  (cytosol)
   Genes: W294_S159_k141_143_164

2. Glutaminase, EC 1.4.1.13, 1.4.7.1, 3.5.1.2, 3.5.1.38, 4.3.3.6, 6.3.4.2, 6.3.5.2, 6.3.5.4, 6.3.5.5
   L-Glutamine + H2O -> L-Glutamate + Ammonium  (cytosol)
   Genes: W294_S159_k141_103_2 or W294_S159_k141_103_3 or W294_S159_k141_10_138 or W294_S159_k141_10_40 or W294_S159_k141_133_92 or W294_S159_k141_182_104 or W294_S159_k141_182_105 or W294_S159_k141_58_164 or W294_S159_k141_58_48

3. Glutamate dehydrogenase  NAD, EC 1.4.1.2, 1.4.1.3, 1.4.1.4
   L-Glutamate + H2O + NAD+ <-> 2-Oxoglutarate + H+ + NADH + Ammonium  (cytosol)
   Genes: W294_S159_k141_133_74

4. Glutamate synthase  NADH2, EC 1.4.1.14
   2-Oxoglutarate + L-Glutamine + H+ + NADH -> 2 L-Glutamate + NAD+  (cytosol)
   Genes: W294_S159_k141_10_40 or W294_S159_k141_143_168 or W294_S159_k141_203_200

5. Glutamate synthase (NADPH), EC 1.4.1.13
   2-Oxoglutarate + L-Glutamine + H+ + NADPH -> 2 L-Glutamate + NADP+  (cytosol)
   Genes: W294_S159_k141_10_40 or W294_S159_k141_143_168 or W294_S159_k141_203_200

Genes: W294_S159_k141_143_164, W294_S159_k141_133_74, W294_S159_k141_103_2, W294_S159_k141_103_3, W294_S159_k141_10_138, W294_S159_k141_10_40, W294_S159_k141_133_92, W294_S159_k141_182_104, W294_S159_k141_182_105, W294_S159_k141_58_164, W294_S159_k141_58_48, W294_S159_k141_143_168, W294_S159_k141_203_200